A KEGG organism pathway
Organism: Mycoplasma capricolum subsp. capripneumoniae ILRI181 (Prokaryotes > Bacteria > Mycoplasmatota > Mycoplasma)
Derived from the reference map by orthology, which does not show that the pathway is active here.

## Reactions
- Cys-Gly => Glycine + L-Cysteine. Cys-Gly + H2O <=> L-Cysteine + Glycine (R00899, EC 3.4.11.1). Catalysed by leucyl aminopeptidase: pepA_1 (MCCPILRI181_00184), pepA_2 (MCCPILRI181_00223).
- R-S-Cysteinylglycine => S-Substituted L-cysteine + Glycine. R-S-Cysteinylglycine + H2O <=> S-Substituted L-cysteine + Glycine (R04951, EC 3.4.11.1). Catalysed by leucyl aminopeptidase: pepA_1, pepA_2.
- NADP+ => NADPH. 6-Phospho-D-gluconate + NADP+ <=> D-Ribulose 5-phosphate + CO2 + NADPH + H+ (R01528, EC 1.1.1.44). Catalysed by 6-phosphogluconate dehydrogenase: gndA (MCCPILRI181_00549).

The pathway described above: Glutathione metabolism - Mycoplasma capricolum subsp. capripneumoniae ILRI181
KEGG pathway mcar00480
Class: Metabolism > Metabolism of other amino acids
